One subsystem of 790_or_mb1_mdr_rdr_dp_mb2_lib_bz_fix (JorgeAEP/JorgeEspejel_MasterThesis), a genome-scale metabolic model of an organism or community that the file does not name: 6 reactions and 2 genes.
The model file names no subsystems; reactions are grouped by the subsystem or pathway that their identifiers have in BiGG, VMH, KEGG or MetaCyc, so a group may be only a fragment of its pathway.

- R-3-Hydroxybutanoyl-acyl-carrier protein <-> But-2-enoyl-[acyl-carrier protein] + H2O in the cytosol. 3R-3-Hydroxybutanoyl-acyl-carrier-protein hydro-lyase, no gene assigned.
- NADP+ + R-3-Hydroxybutanoyl-acyl-carrier protein <-> Acetoacetyl-ACP + H+ + NADPH in the cytosol. 3R-3-Hydroxybutanoyl-acyl-carrier protein NADP oxidoreductase, encoded by COMOFD_06117.
- Sn-Glycero-3-phosphocholine + H2O -> Choline + Glycerol 3-phosphate + H+ in the extracellular space. Glycerophosphodiester phosphodiesterase (Glycerophosphocholine), encoded by COMOFD_04224.
- Glycerophosphoglycerol + H2O -> Glycerol 3-phosphate + Glycerol + H+ in the extracellular space. Glycerophosphodiester phosphodiesterase (Glycerophosphoethanolamine), encoded by COMOFD_04224.
- Glycerophosphoserine + H2O -> Glycerol 3-phosphate + H+ + L-Serine in the extracellular space. Glycerophosphodiester phosphodiesterase (Glycerophosphoserine), encoded by COMOFD_04224.
- Glycerophosphoglycerol [extracellular space] + H2O [cytosol] -> Glycerol 3-phosphate [cytosol] + Glycerol [cytosol] + H+ [cytosol]. Glycerophosphodiester phosphodiesterase (Glycerophosphoglycerol), encoded by COMOFD_04224.

Genes: COMOFD_06117, COMOFD_04224

Subsystem: Lipid Metabolism